Glutathione metabolism in Spiribacter salinus M19-40
Subsystem of KBase model GCF_000319575.2, a genome-scale metabolic model of Spiribacter salinus M19-40. It holds 6 reactions and 7 genes.
The model file names no subsystems; reactions are grouped by the subsystem or pathway that their identifiers have in BiGG, VMH, KEGG or MetaCyc, so a group may be only a fragment of its pathway.

- ATP + Glycine + gamma-Glutamylcysteine -> ADP + Phosphate + GSH + H+ in the cytosol. gamma-L-Glutamyl-L-cysteine:glycine ligase (ADP-forming) (EC 6.3.2.3), encoded by SPISAL_RS01640.
- H2O2 + 2 GSH -> 2 H2O + Oxidized glutathione in the cytosol. Glutathione:hydrogen-peroxide oxidoreductase (EC 1.11.1.9), encoded by SPISAL_RS08260.
- NADP + 2 GSH <-> NADPH + H+ + Oxidized glutathione in the cytosol. glutathione:NADP+ oxidoreductase (EC 1.6.4.2, 1.8.1.7), encoded by SPISAL_RS01320.
- H2O + GSH <-> L-Glutamate + Cys-Gly in the cytosol. glutathione gamma-glutamylaminopeptidase (EC 2.3.2.2, 3.4.19.13), encoded by SPISAL_RS00730 and SPISAL_RS04920.
- ATP + L-Glutamate + L-Cysteine -> ADP + Phosphate + H+ + gamma-Glutamylcysteine in the cytosol. L-Glutamate:L-cysteine gamma-ligase (ADP-forming) (EC 6.3.2.2), encoded by SPISAL_RS03785.
- H2O + Cys-Gly <-> Glycine + L-Cysteine in the cytosol. L-cysteinylglycine dipeptidase (EC 3.4.11.1, 3.4.11.2, 3.4.11.23), encoded by SPISAL_RS04595.